Drug metabolism in an organism or community that the file does not name
Subsystem of Lachnospiraceae oral taxon 107 str F0167 (ModelSEED/AGORA2_models), a genome-scale metabolic model of an organism or community that the file does not name. It holds 3 reactions and 3 genes.
The model file names no subsystems; reactions are grouped by the subsystem or pathway that their identifiers have in BiGG, VMH, KEGG or MetaCyc, so a group may be only a fragment of its pathway.

1. Dihydrouracil Dehydrogenase (NADP) (5,6-dihydro-fluorouracil)
   5,6-Dihydro-5-fluorouracil + NADP+ <=> 5-Fluorouracil + H+ + NADPH  (cytoplasm)
   Genes: 575593.3.1953_36.peg

2. Cytidine Deaminase (Gemcitabine)
   Gemcitabine + H2O + H+ => 2,2-Difluorodeoxyuridine + Ammonium  (cytoplasm)
   Genes: 575593.3.533.peg

3. B-Galactosidase (Lactulose), Extracellular
   H2O + Lactulose => D-Fructose + D-Galactose  (extracellular)
   Genes: 575593.3.648_8.peg

Genes: 575593.3.1953_36.peg, 575593.3.533.peg, 575593.3.648_8.peg